One subsystem of Path2Models BMID000000141925, a genome-scale metabolic model of Caulobacter segnis (strain ATCC 21756 / DSM 7131 / JCM 7823 / NBRC 15250 / LMG 17158 / TK0059): 2 reactions and 1 gene.
The model assigns no subsystems; reactions are grouped by the KEGG pathway of their KEGG reaction, so a group may be only a fragment of its pathway. Arrows are two-way because the pipeline did not curate directions.

1. (N-Acetylneuraminyl)-galactosylglucosylceramide N-acetylgalactosaminyltransferase, EC 2.4.1.165, 2.4.1.92
   H(+) + UDP + beta-D-GalNAc-(1->4)-[alpha-Neu5Ac-(2->3)]-beta-D-Gal-(1->4)-beta-D-Glc-(1<->1')-Cer <=> UDP-N-acetyl-alpha-D-galactosamine + alpha-N-acetylneuraminyl-(2->3)-alpha-D-galactosyl-(1->4)-beta-D-glucosyl-(1<->1)-ceramide  (intracellular)
   Genes: Cseg_3739

2. N-Acetyl-D-galactosaminyl-(N-acetylneuraminyl)-D-galactosyl-D- glucosylceramide N-acetylhexosaminohydrolase, EC 3.2.1.52
   H2O + beta-D-GalNAc-(1->4)-[alpha-Neu5Ac-(2->3)]-beta-D-Gal-(1->4)-beta-D-Glc-(1<->1')-Cer <=> N-acetyl-D-galactosamine + alpha-N-acetylneuraminyl-(2->3)-alpha-D-galactosyl-(1->4)-beta-D-glucosyl-(1<->1)-ceramide  (intracellular)
   Genes: Cseg_3739

Subsystem: Glycosphingolipid biosynthesis - ganglio series